Path2Models BMID000000141083: Chlorocyclohexane and chlorobenzene degradation
Organism: Veillonella parvula (strain ATCC 10790 / DSM 2008 / JCM 12972 / Te3)
1 reaction and 1 gene.
The model assigns no subsystems; reactions are grouped by the KEGG pathway of their KEGG reaction, so a group may be only a fragment of its pathway. Arrows are two-way because the pipeline did not curate directions.

reaction | equation | compartment | EC | gene rule | PMID
Chloroacetic acid halidohydrolase | H(+) + glycolate + Cl(-) <=> chloroacetate + H2O | intracellular | 3.8.1.10, 3.8.1.2, 3.8.1.3, 3.8.1.9 | MetaCyc_GHOS_1054_MONOMER | -